Reactions with no subsystem in Vibrio parahaemolyticus AQ3810
Subsystem of AGORA2 Vibrio parahaemolyticus AQ3810, a genome-scale metabolic model of Vibrio parahaemolyticus AQ3810, version 2.01. It holds 27 reactions and 23 genes.

- ADP [cytosol] + 4 H+ [periplasm] + phosphate [cytosol] -> ATP [cytosol] + H2O [cytosol] + 3 H+ [cytosol]. ATP synthase (four protons for one ATP), periplasmatic, no gene assigned.
- 2 H+ [cytosol] + 0.5 O2 [cytosol] + Ubiquinol-8 [cytosol] -> H2O [cytosol] + 2 H+ [periplasm] + Ubiquinone-8 [cytosol]. cytochrome oxidase bd (ubiquinol-8: 2 protons), periplasmatic, no gene assigned.
- 2 Fe2+ + H+ + NAD+ <-> 2 Fe3+ + NADH in the cytosol. Fe2 NAD oxidoreductase, encoded by D030_RS01540 or D030_RS02060. MetaNetX MNXR7459.
- 0.0030965 10-Formyltetrahydrofolate + 0.0030965 2-Demethylmenaquinone 8 + 0.0030965 5-Methyltetrahydrofolate + 0.0030965 acyl carrier protein + 0.025011 Peptidoglycan polymer (n subunits) + 0.0030965 Adenosylcobalamin + 0.42793 L-alanine + 0.0030965 S-Adenosyl-L-methionine + 0.2467 L-arginine + 0.20083 L-asparagine + 0.20083 L-aspartate + 40.1102 ATP + 0.0030965 calcium(2+) + 0.0030965 Chloride + 0.010648 cardiolipin (tetraoctadecanoyl, n-C18:0) + 0.010648 cardiolipin (14-methyl-hexadecanoyl, anteiso-C17) + 0.010648 cardiolipin (15-methyl-hexadecanoyl, iso-C17) + 0.0030965 CoA + 0.0030965 Co2+ + 0.025011 core oligosaccharide lipid A + 0.084104 CTP + 0.0030965 Cu2+ + 0.076147 L-cysteine + 0.016982 dATP + 0.01506 dCTP + 0.01506 dGTP + DNA replication + 0.02504 dTDP-L-rhamnose + 0.016982 dTTP + 0.0030965 FAD + 0.0030965 Fe2+ + 0.0030965 Fe3+ + 0.21909 L-glutamine + 0.21909 L-glutamate + 0.50987 Glycine + 0.0030965 Reduced glutathione + 0.13541 GTP + 35.5403 H2O + 0.079264 L-histidine + 0.2418 L-isoleucine + 0.0030965 potassium + 0.02504 KDO(2)-lipid IV(A) with laurate + 0.37539 L-leucine + 0.28544 L-lysine + 0.1278 L-methionine + 0.0030965 magnesium + 0.0030965 Mn2+ + 0.0030965 Menaquinone 8 + 0.0030965 NAD+ + 0.0030965 NADP+ + 0.010648 phosphatidylethanolamine (dioctadecanoyl, n-C18:0) + 0.010648 Phosphatidylethanolamine (14-methyl-hexadecanoyl, anteiso-C17) + 0.010648 Phosphatidylethanolamine (15-methyl-hexadecanoyl, iso-C17) + 0.010648 Phosphatidylglycerol (dioctadecanoyl, n-C18:0) + 0.010648 Phosphatidylglycerol (14-methyl-hexadecanoyl, anteiso-C17) + 0.010648 Phosphatidylglycerol (15-methyl-hexadecanoyl, iso-C17) + 0.15452 L-phenylalanine + 0.0030965 Protoheme + 0.18435 L-proline + Protein biosynthesis + 0.0030965 Putrescine + 0.0030965 Pyridoxal 5-phosphate + 0.0030965 Ubiquinone-8 + 0.0030965 Riboflavin + RNA transcription + 0.17946 L-serine + 0.0030965 Siroheme + 0.0030965 sulfate + 0.0030965 Spermidine + 0.0030965 5,6,7,8-Tetrahydrofolate + 0.0030965 Thiamine diphosphate + 0.21107 L-threonine + 0.047202 L-tryptophan + 0.12068 L-tyrosine + 0.025011 Undecaprenyl diphosphate + 0.090832 UTP + 0.35223 L-valine + 0.0030965 Zinc -> 0.025011 Peptidoglycan polymer (n-1 subunits) + 40 ADP + 0.0030965 apoprotein + Produced biomass + 0.0030965 Cobinamide + 0.0030965 5,6-Dimethylbenzimidazole + 40 H+ + 39.9969 phosphate + 0.4846 Diphosphate in the cytosol. bio1, no gene assigned.
- H+ + NADH + Riboflavin -> NAD+ + Reduced riboflavin in the cytosol. flavin reductase (NAD) (EC 1.5.1.36, 1.5.1.41), encoded by D030_RS04205. MetaNetX MNXR82867.
- Reduced ferredoxin + NADP+ <-> Oxidized ferredoxin + H+ + NADPH in the cytosol. ferredoxin oxidoreductase (EC 1.18.1.2), encoded by WP_005462708.1 or D030_RS13060. MetaNetX MNXR2293.
- Hydrogen [cytosol] + 2 H+ [cytosol] + Ubiquinone-8 [cytosol] -> 2 H+ [periplasm] + Ubiquinol-8 [cytosol]. hydrogenase (ubiquinone-8: 2 protons), periplasmatic, no gene assigned.
- H+ + NADH + Ubiquinone-8 -> NAD+ + Ubiquinol-8 in the cytosol. NADH dehydrogenase (ubiquinone-8 ) (EC 1.6.5.3), encoded by D030_RS04695 or WP_031842337.1. MetaNetX MNXR83430.
- 4.5 H+ [cytosol] + NADH [cytosol] + Ubiquinone-8 [cytosol] -> 3.5 H+ [periplasm] + NAD+ [cytosol] + Ubiquinol-8 [cytosol]. NADH dehydrogenase (ubiquinone-8 & 3.5 protons), periplasmatic, no gene assigned.
- 2 H+ [cytosol] + Nitrate [cytosol] + Ubiquinol-8 [cytosol] -> H2O [cytosol] + 2 H+ [periplasm] + Nitrite [cytosol] + Ubiquinone-8 [cytosol]. Nitrate reductase (Ubiquinol-8), periplasmatic, no gene assigned.
- 5 H+ + 3 NADH + Nitrite -> 2 H2O + 3 NAD+ + Ammonium in the cytosol. nitrite Reductase (NADH) (EC 1.7.1.15), encoded by (D030_RS23315 or D030_RS22935) and (D030_RS22940 or D030_RS23320) and D030_RS23370. MetaNetX MNXR83471.
- 5 H+ + 3 NADPH + Nitrite -> 2 H2O + 3 NADP+ + Ammonium in the cytosol. Nitrite reductase (NADP) (EC 1.7.1.4), encoded by (D030_RS22940 or D030_RS23320) or (D030_RS23315 or D030_RS22935). MetaNetX MNXR83472.
- 6 Ferricytochrome c + 2 H2O + Ammonium <-> 6 Ferrocytochrome C + 8 H+ + Nitrite in the cytosol. Cytochrome c nitrite reductase (EC 1.7.2.2), encoded by D030_RS20235. MetaNetX MNXR93873.
- 2 Ferrocytochrome C + 2 H+ + 0.5 O2 -> 2 Ferricytochrome c + H2O in the cytosol. cytochrome-c oxidase (2 protons) (EC 1.9.3.1), encoded by D030_RS01925 or D030_RS07610 or D030_RS07615 or D030_RS07620 or D030_RS07625 or D030_RS01940 or WP_005396487.1. MetaNetX MNXR68605.
- 2 Ferrocytochrome C [cytosol] + 6 H+ [cytosol] + 0.5 O2 [cytosol] -> 2 Ferricytochrome c [cytosol] + H2O [cytosol] + 4 H+ [periplasm]. cytochrome-c oxidase (H+/e- = 2), periplasmatic, no gene assigned.
- 2 H+ [cytosol] + Menaquinol 8 [cytosol] + 0.5 O2 [cytosol] -> H2O [cytosol] + 2 H+ [periplasm] + Menaquinone 8 [cytosol]. cytochrome oxidase bd (menaquinol-8: 2 protons), periplasmatic, no gene assigned.
- H+ + Menaquinone 8 + NADH -> Menaquinol 8 + NAD+ in the cytosol. NADH dehydrogenase (menaquinone-8 & 0 protons) (EC 1.6.5.3), encoded by D030_RS04695 or WP_031842337.1. MetaNetX MNXR83428.
- Dimethyl sulfoxide + Menaquinol 8 -> Dimethyl sulfide + H2O + Menaquinone 8 in the cytosol. Dimethyl sulfoxide reductase (Menaquinol 8) (EC 1.8.5.3), encoded by D030_RS07135 and D030_RS07140 and D030_RS07130. MetaNetX MNXR26703.
- 3 H+ [cytosol] + Menaquinone 8 [cytosol] + NADH [cytosol] -> 2 H+ [periplasm] + Menaquinol 8 [cytosol] + NAD+ [cytosol]. NADH dehydrogenase (menaquinone-8 & 2 protons), periplasmatic, no gene assigned.
- 2 H+ [cytosol] + Menaquinol 8 [cytosol] + Nitrate [cytosol] -> H2O [cytosol] + 2 H+ [periplasm] + Menaquinone 8 [cytosol] + Nitrite [cytosol]. Nitrate reductase (Menaquinol-8), periplasmatic, no gene assigned.
- H+ + Menaquinol 8 + Trimethylamine N-oxide -> H2O + Menaquinone 8 + trimethylamine in the cytosol. Trimethylamine N-oxide reductase (menaquinol 8) (EC 1.6.6.9), encoded by D030_RS07130 and D030_RS07135 and D030_RS07140. MetaNetX MNXR26708.
- H+ [periplasm] + Menaquinol 8 [cytosol] + Trimethylamine N-oxide [periplasm] -> H2O [periplasm] + Menaquinone 8 [cytosol] + trimethylamine [periplasm]. Trimethylamine N-oxide reductase menaquinol 8 (extracellular) irreversible, periplasmatic, no gene assigned.
- 2-Demethylmenaquinol 8 [cytosol] + H+ [periplasm] + Trimethylamine N-oxide [periplasm] <-> 2-Demethylmenaquinone 8 [cytosol] + H2O [periplasm] + trimethylamine [periplasm]. Trimethylamine N-oxide reductase demethylmenaquinol 8 (extracellular), periplasmatic, no gene assigned.
- 2-Demethylmenaquinone 8 [cytosol] + 3.8 H+ [cytosol] + NADH [cytosol] -> 2-Demethylmenaquinol 8 [cytosol] + 2.8 H+ [periplasm] + NAD+ [cytosol]. NADH dehydrogenase (demethylmenaquinone-8 & 2.8 protons), periplasmatic, no gene assigned.
- 2-Demethylmenaquinol 8 + Dimethyl sulfoxide -> 2-Demethylmenaquinone 8 + Dimethyl sulfide + H2O in the cytosol. Dimethyl sulfoxide reductase (Demethylmenaquinol 8) (EC 1.8.5.3), encoded by D030_RS07130 and D030_RS07140 and D030_RS07135. MetaNetX MNXR26772.
- 2-Demethylmenaquinone 8 + H+ + NADH -> 2-Demethylmenaquinol 8 + NAD+ in the cytosol. NADH dehydrogenase (demethylmenaquinone-8 & 0 protons) (EC 1.6.5.3), encoded by WP_031842337.1 or D030_RS04695. MetaNetX MNXR26765.
- 2-Demethylmenaquinol 8 + H+ + Trimethylamine N-oxide -> 2-Demethylmenaquinone 8 + H2O + trimethylamine in the cytosol. Trimethylamine N-oxide reductase (demethylmenaquinol 8) (EC 1.6.6.9), encoded by D030_RS07130 and D030_RS07135 and D030_RS07140. MetaNetX MNXR26771.

Genes: D030_RS01925, D030_RS07610, D030_RS07615, D030_RS07620, D030_RS07625, D030_RS01940, WP_005396487.1, D030_RS07135, D030_RS07140, D030_RS07130, D030_RS01540, D030_RS02060, D030_RS04205, WP_005462708.1, D030_RS13060, D030_RS04695, WP_031842337.1, D030_RS23315, D030_RS22935, D030_RS22940, D030_RS23320, D030_RS23370, D030_RS20235